One subsystem of Model Exported from COBRA Toolbox (emilpaulitz/PCM), a genome-scale metabolic model of an organism or community that the file does not name: 8 reactions and 4 genes.

reaction | equation | compartment | EC | gene rule | PMID
prephenate hydro-lyase (decarboxylating; phenylpyruvate-forming) | H+, proton + Prephenate + 64.8142 prot_G00275 => H2O, water + Phenylpyruvate + CO2, carbon dioxide | chloroplast | 4.2.1.91, 4.2.1.51 | ATws_4_1G17180 | -
prephenate hydro-lyase (decarboxylating; phenylpyruvate-forming) (reversible) | H2O, water + Phenylpyruvate + CO2, carbon dioxide + 1.70005 prot_G00275 => H+, proton + Prephenate | chloroplast | 4.2.1.91, 4.2.1.51 | ATws_4_1G17180 | -
prephenate hydro-lyase (decarboxylating; phenylpyruvate-forming) | H+, proton + Prephenate + 66.7569 prot_G00493 => H2O, water + Phenylpyruvate + CO2, carbon dioxide | chloroplast | 4.2.1.91, 4.2.1.51 | ATws_4_2G26950 | -
prephenate hydro-lyase (decarboxylating; phenylpyruvate-forming) (reversible) | H2O, water + Phenylpyruvate + CO2, carbon dioxide + 1.751 prot_G00493 => H+, proton + Prephenate | chloroplast | 4.2.1.91, 4.2.1.51 | ATws_4_2G26950 | -
prephenate hydro-lyase (decarboxylating; phenylpyruvate-forming) | H+, proton + Prephenate + 61.1372 prot_G00806 => H2O, water + Phenylpyruvate + CO2, carbon dioxide | chloroplast | 4.2.1.91, 4.2.1.51 | ATws_4_3G16930 | -
prephenate hydro-lyase (decarboxylating; phenylpyruvate-forming) (reversible) | H2O, water + Phenylpyruvate + CO2, carbon dioxide + 1.6036 prot_G00806 => H+, proton + Prephenate | chloroplast | 4.2.1.91, 4.2.1.51 | ATws_4_3G16930 | -
prephenate hydro-lyase (decarboxylating; phenylpyruvate-forming) | H+, proton + Prephenate + 66.3941 prot_G01401 => H2O, water + Phenylpyruvate + CO2, carbon dioxide | chloroplast | 4.2.1.91, 4.2.1.51 | ATws_4_5G29310 | -
prephenate hydro-lyase (decarboxylating; phenylpyruvate-forming) (reversible) | H2O, water + Phenylpyruvate + CO2, carbon dioxide + 1.74148 prot_G01401 => H+, proton + Prephenate | chloroplast | 4.2.1.91, 4.2.1.51 | ATws_4_5G29310 | -

Subsystem: MetaCyc:L-phenylalanine biosynthesis III (cytosolic, plants)